One subsystem of AGORA2 Acinetobacter baumannii ABNIH18, a genome-scale metabolic model of Acinetobacter baumannii ABNIH18, version 2.01: 156 reactions and 105 genes.

1. Demand for ATP, Cytosolic
   ATP + H2O -> ADP + H+ + phosphate  (cytosol)

2. DNA replication
   -> DNA replication  (cytosol)
   Genes: ABNIH18_RS35705 and ABNIH18_RS27140 and ABNIH18_RS28750 and unknown genes and ABNIH18_RS29535 and ABNIH18_RS22000 and ABNIH18_RS28005 and ABNIH18_RS26430 and ABNIH18_RS24155 and (ABNIH18_RS32805 or ABNIH18_RS30495) and ABNIH18_RS27150 and unknown gene and ABNIH18_RS35470 and (ABNIH18_RS22665 or ABNIH18_RS34110) and unknown gene and ABNIH18_RS36380 and unknown gene and ABNIH18_RS35700 and ABNIH18_RS36385 and ABNIH18_RS32545 and ABNIH18_RS36395 and ABNIH18_RS34400

3. Protein biosynthesis
   -> Protein biosynthesis  (cytosol)
   Genes: ABNIH18_RS23700 and ABNIH18_RS26005 and ABNIH18_RS23605 and ABNIH18_RS23610 and ABNIH18_RS22895 and ABNIH18_RS36955 and ABNIH18_RS23600 and ABNIH18_RS32100 and ABNIH18_RS32910 and ABNIH18_RS23590 and ABNIH18_RS28575 and ABNIH18_RS25625 and ABNIH18_RS36960 and ABNIH18_RS32430 and ABNIH18_RS23720 and ABNIH18_RS23385 and ABNIH18_RS34905 and unknown gene and ABNIH18_RS25975 and ABNIH18_RS23655 and ABNIH18_RS21240 and ABNIH18_RS32265 and ABNIH18_RS31490 and ABNIH18_RS23150 and ABNIH18_RS23165 and ABNIH18_RS27835 and ABNIH18_RS31345 and ABNIH18_RS23145 and ABNIH18_RS23705 and ABNIH18_RS28705 and ABNIH18_RS23680 and ABNIH18_RS23640 and ABNIH18_RS31735 and ABNIH18_RS23615 and ABNIH18_RS32900 and ABNIH18_RS36445 and ABNIH18_RS25955 and ABNIH18_RS23630 and ABNIH18_RS23390 and ABNIH18_RS22890 and ABNIH18_RS23660 and ABNIH18_RS23650 and ABNIH18_RS23675 and ABNIH18_RS27490 and ABNIH18_RS30355 and ABNIH18_RS27245 and ABNIH18_RS22885 and ABNIH18_RS26000 and ABNIH18_RS20850 and ABNIH18_RS28700 and (ABNIH18_RS24365 or ABNIH18_RS21900) and ABNIH18_RS23710 and ABNIH18_RS34910 and ABNIH18_RS23695 and ABNIH18_RS23585 and ABNIH18_RS23645 and ABNIH18_RS23295 and ABNIH18_RS23635 and ABNIH18_RS25980 and ABNIH18_RS21355 and ABNIH18_RS23620 and ABNIH18_RS22040 and ABNIH18_RS33170 and ABNIH18_RS36950 and ABNIH18_RS28015 and ABNIH18_RS23665 and unknown gene and ABNIH18_RS23080 and ABNIH18_RS23670 and ABNIH18_RS23625 and ABNIH18_RS23595 and unknown gene and ABNIH18_RS26040 and ABNIH18_RS31505 and ABNIH18_RS23685 and ABNIH18_RS35725 and ABNIH18_RS32905

4. RNA transcription
   -> RNA transcription  (cytosol)
   Genes: ABNIH18_RS23715 and ABNIH18_RS36940 and ABNIH18_RS22150 and ABNIH18_RS36945 and ABNIH18_RS24890 and unknown gene and ABNIH18_RS33570 and ABNIH18_RS20770 and unknown gene and ABNIH18_RS33175 and ABNIH18_RS31495 and ABNIH18_RS23215 and unknown gene

Boundary reactions, cytosol, leaves the system: 4-Hydroxy-benzyl alcohol; 5-deoxyribose; 5-Methylthio-D-ribose; S-Adenosyl-4-methylthio-2-oxobutanoate; Sodium; Biotin; 5-Deoxyadenosine; [ThiS protein].

Boundary reactions, extracellular space, both ways: 2-Hydroxyphenylacetate; 4-Aminobutanoate; 4-hydroxyphenylacetate; 7-Aminoclonazepam; Malonate; L-cysteate(1-); Acetate; Acetoacetate; Acetaldehyde; N-acetyl-D-glucosamine; Adenine; Adenosylcobalamin; 2-Oxoglutarate; D-alanine; L-alanine; L-alanyl-L-aspartate; L-alanyl-L-glutamine; L-alanyl-L-glutamate; L-alanylglycine; L-alanyl-L-histidine; L-alanyl-L-leucine; L-alanyl-L-threonine; Allantoin; 7-Amino Nitrozepam; Arbutin; L-arginine; L-aspartate; (R)-3-hydroxybutyrate; Butyrate; butanesulfonate; calcium(2+); Cob(I)alamin; Cob(II)alamin; Cadmium; L-cysteinylglycine; Chloramphenicol; Choline; Citrate; Chloride; Carbon dioxide; Co2+; cytosine; Cu2+; Cyanate; Clonazepam; ethanesulfonate; Ethanol; Fe2+; Fe3+; Ferrichrome; D-Fructose; Fumarate; D-Galactonate; galactitol; D-Glucosamine; glycolaldehyde; D-glucose; L-glutamate; Glycine; Glycyl-L-asparagine; Glycyl-L-aspartate; glycine betaine; Gly-Cys; Glycyl-L-glutamine; Glycyl-L-glutamate; Glycylleucine; Glycyl-L-methionine; Glycylphenylalanine; Glycylproline; Glycyl-L-tyrosine; proton; Water; Hexadecanoate (n-C16:0); hexanesulfonate; Hg2+; L-histidine; Hypoxanthine; L-isoleucine; Isethionic acid; potassium; D-lactate; L-lactate; L-leucine; L-lysine; L-malate; Maltose; D-Mannose; methanol; D-Methionine; L-methionine; L-methionyl-L-alanine; L-methionine-R-sulfoxide; L-Methionine Sulfoxide; magnesium; Mn2+; D-Mannitol; 3-(n-Morpholino)Propanesulfonic Acid; Menaquinone 8; methanesulfonate; Sodium; Nicotinate; Nitrosochloramphenicol; Ammonium; Nitrite; Nitrate; Nitrazepam, Benzalin, Neozepam; O2; octadecanoate (n-C18:0); Ornithine; oxalate(2-); phenylacetate; Lead; L-phenylalanine; Protoheme; keto-phenylpyruvate; hydrogenphosphate; Pimelate; (R)-Pantothenate; Diphosphate; L-proline; Riboflavin; Salicin; D-glucitol; D-serine; L-serine; sulfate; Spermidine; Succinate; Sucrose; sulfoacetate; Taurine; Thiamin; Trehalose; L-tryptophan; thiosulfate(2-); tetradecanoate (n-C14:0); L-tyrosine; uracil; L-valine; Xanthine; Zinc.

Boundary reactions, cytosol, both ways: Produced biomass; Sulfur; Thiocarboxy-[ThiS protein].

Genes: ABNIH18_RS35705, ABNIH18_RS27140, ABNIH18_RS28750, ABNIH18_RS29535, ABNIH18_RS22000, ABNIH18_RS28005, ABNIH18_RS26430, ABNIH18_RS24155, ABNIH18_RS32805, ABNIH18_RS30495, ABNIH18_RS27150, ABNIH18_RS35470, ABNIH18_RS22665, ABNIH18_RS34110, ABNIH18_RS36380, ABNIH18_RS35700, ABNIH18_RS36385, ABNIH18_RS32545, ABNIH18_RS36395, ABNIH18_RS34400, ABNIH18_RS23700, ABNIH18_RS26005, ABNIH18_RS23605, ABNIH18_RS23610, ABNIH18_RS22895, ABNIH18_RS36955, ABNIH18_RS23600, ABNIH18_RS32100, ABNIH18_RS32910, ABNIH18_RS23590, ABNIH18_RS28575, ABNIH18_RS25625, ABNIH18_RS36960, ABNIH18_RS32430, ABNIH18_RS23720, ABNIH18_RS23385, ABNIH18_RS34905, ABNIH18_RS25975, ABNIH18_RS23655, ABNIH18_RS21240, ABNIH18_RS32265, ABNIH18_RS31490, ABNIH18_RS23150, ABNIH18_RS23165, ABNIH18_RS27835, ABNIH18_RS31345, ABNIH18_RS23145, ABNIH18_RS23705, ABNIH18_RS28705, ABNIH18_RS23680, ABNIH18_RS23640, ABNIH18_RS31735, ABNIH18_RS23615, ABNIH18_RS32900, ABNIH18_RS36445, ABNIH18_RS25955, ABNIH18_RS23630, ABNIH18_RS23390, ABNIH18_RS22890, ABNIH18_RS23660, ABNIH18_RS23650, ABNIH18_RS23675, ABNIH18_RS27490, ABNIH18_RS30355, ABNIH18_RS27245, ABNIH18_RS22885, ABNIH18_RS26000, ABNIH18_RS20850, ABNIH18_RS28700, ABNIH18_RS24365, ABNIH18_RS21900, ABNIH18_RS23710, ABNIH18_RS34910, ABNIH18_RS23695, ABNIH18_RS23585, ABNIH18_RS23645, ABNIH18_RS23295, ABNIH18_RS23635, ABNIH18_RS25980, ABNIH18_RS21355, ABNIH18_RS23620, ABNIH18_RS22040, ABNIH18_RS33170, ABNIH18_RS36950, ABNIH18_RS28015, ABNIH18_RS23665, ABNIH18_RS23080, ABNIH18_RS23670, ABNIH18_RS23625, ABNIH18_RS23595, ABNIH18_RS26040, ABNIH18_RS31505, ABNIH18_RS23685, ABNIH18_RS35725, ABNIH18_RS32905, ABNIH18_RS23715, ABNIH18_RS36940, ABNIH18_RS22150, ABNIH18_RS36945, ABNIH18_RS24890, ABNIH18_RS33570, ABNIH18_RS20770, ABNIH18_RS33175, ABNIH18_RS31495, ABNIH18_RS23215

Subsystem: Exchange/demand reaction